AGORA2 Escherichia coli DEC1C: Lipopolysaccharide biosynthesis
Organism: Escherichia coli DEC1C
31 reactions and 32 genes.

1. Glucosyltransferase IV, reversible, EC 2.4.1.-
   phosphate + Sucrose <=> D-Fructose + D-Glucose 1-phosphate  (cytosol)
   Genes: WP_000810472.1

2. 3-deoxy-D-manno-octulosonic-acid 8-phosphate synthease, reversible, EC 2.5.1.55
   D-Arabinose 5-phosphate + H2O + Phosphoenolpyruvate <=> 3-Deoxy-D-manno-octulosonate 8-phosphate + phosphate  (cytosol)
   Genes: BC57_RS17510

3. 3-deoxy-manno-octulosonate-8-phosphatase, EC 3.1.3.45
   H2O + 3-Deoxy-D-manno-octulosonate 8-phosphate => 3-Deoxy-D-manno-2-octulosonate + phosphate  (cytosol)
   Genes: BC57_RS06375

4. 3-deoxy-manno-octulosonate cytidylyltransferase, EC 2.7.7.38
   CTP + 3-Deoxy-D-manno-2-octulosonate => CMP-3-deoxy-D-manno-octulosonate + Diphosphate  (cytosol)
   Genes: (BC57_RS19085 or WP_000011611.1) or (BC57_RS22630 or WP_000922439.1)

5. 3-deoxy-D-manno-octulosonic acid transferase, EC 2.4.99.13
   CMP-3-deoxy-D-manno-octulosonate + KDO-lipid IV(A) <=> CMP + H+ + KDO(2)-lipid IV(A)  (cytosol)

6. Endotoxin Synthesis (lauroyl transferase), EC 2.3.1.-
   Dodecanoyl-ACP (n-C12:0ACP) + KDO(2)-lipid IV(A) => acyl carrier protein + KDO(2)-lipid IV(A) with laurate  (cytosol)
   Genes: BC57_RS13825 or BC57_RS10780 or BC57_RS18350

7. Endotoxin Synthesis (myristoyl transferase), EC 2.3.1.-
   KDO(2)-lipid IV(A) with laurate + Myristoyl-ACP (n-C14:0ACP) => acyl carrier protein + KDO(2)-lipid (A)  (cytosol)
   Genes: WP_001296141.1

8. heptosyltransferase I (LPS core synthesis), EC 2.4.1.-
   ADP-L-glycero-D-manno-heptose + KDO(2)-lipid (A) => ADP + H+ + heptosyl-kdo2-lipidA  (cytosol)
   Genes: BC57_RS04425

9. heptosyltransferase II (LPS core synthesis), EC 2.4.1.-
   ADP-L-glycero-D-manno-heptose + heptosyl-kdo2-lipidA => ADP + H+ + heptosyl-heptosyl-kdo2-lipidA  (cytosol)
   Genes: BC57_RS04430

10. LPS heptose kinase I (LPS core synthesis), EC 2.7.1.166
   ATP + heptosyl-heptosyl-kdo2-lipidA => ADP + H+ + phospho-heptosyl-heptosyl-kdo2-lipidA  (cytosol)
   Genes: BC57_RS04380

11. heptosyltransferase III (LPS core synthesis), EC 2.4.1.-
   ADP-L-glycero-D-manno-heptose + phospho-heptosyl-heptosyl-kdo2-lipidA => ADP + H+ + heptosyl-phospho-heptosyl-heptosyl-kdo2-lipidA  (cytosol)
   Genes: BC57_RS04370

12. LPS heptose kinase II (LPS core synthesis), EC 2.7.1.167
   ATP + heptosyl-phospho-heptosyl-heptosyl-kdo2-lipidA => ADP + H+ + phospho-heptosyl-phospho-heptosyl-heptosyl-kdo2-lipidA  (cytosol)
   Genes: BC57_RS04410

13. 3-deoxy-D-manno-octulosonic acid transferase III (LPS core biosynthesis), EC 2.4.99.12
   CMP-3-deoxy-D-manno-octulosonate + phospho-heptosyl-phospho-heptosyl-heptosyl-kdo2-lipidA => CMP + H+ + kdo-phospho-heptosyl-phospho-heptosyl-heptosyl-kdo2-lipidA  (cytosol)
   Genes: BC57_RS04415

14. rhamnosyltransferase I (LPS core biosynthesis), EC 2.4.1.-
   dTDP-L-rhamnose + kdo-phospho-heptosyl-phospho-heptosyl-heptosyl-kdo2-lipidA => dTDP + H+ + inner core oligosaccharide lipid A (E coli)  (cytosol)

15. glucosyltransferase I (LPS core synthesis), EC 2.4.1.-
   inner core oligosaccharide lipid A (E coli) + UDPglucose => glucosyl-inner core oligosaccharide lipid A + H+ + UDP  (cytosol)
   Genes: BC57_RS04375

16. galactosyltransferase I (LPS core synthesis), EC 2.4.1.-
   glucosyl-inner core oligosaccharide lipid A + UDPglucose => galactosyl-glucosyl-inner core oligosaccharide lipid A + H+ + UDP  (cytosol)
   Genes: BC57_RS04395

17. glucosyltransferase II (LPS core synthesis), EC 2.4.1.-
   galactosyl-glucosyl-inner core oligosaccharide lipid A + UDPglucose => glucosyl-galactosyl-glucosyl-inner core oligosaccharide lipid A + H+ + UDP  (cytosol)

18. glucosyltransferase III (LPS core synthesis), EC 2.4.1.-
   glucosyl-galactosyl-glucosyl-inner core oligosaccharide lipid A + UDPglucose => glucosyl-glucosyl-galactosyl-glucosyl-inner core oligosaccharide lipid A + H+ + UDP  (cytosol)

19. heptosyltransferase IV (LPS core synthesis), EC 2.4.1.56
   ADP-L-glycero-D-manno-heptose + glucosyl-glucosyl-galactosyl-glucosyl-inner core oligosaccharide lipid A => ADP + core oligosaccharide lipid A + H+  (cytosol)
   Genes: BC57_RS0126930

20. 3-deoxy-D-manno-octulosonic acid transferase, EC 2.4.99.12
   CMP-3-deoxy-D-manno-octulosonate + 2,3,23-Tetrakis(beta-hydroxymyristoyl)-D-glucosaminyl-1,6-beta-D-glucosamine 1,4-bisphosphate => CMP + H+ + KDO-lipid IV(A)  (cytosol)

21. sedoheptulose 7-phosphate isomerase (reversible), EC 5.3.1.-
   Sedoheptulose 7-phosphate <=> D-Glycero-D-manno-heptose 7-phosphate  (cytosol)

22. D-glycero-D-manno-heptose 7-phosphate kinase, EC 2.7.1.167, 2.7.7.70
   ATP + D-Glycero-D-manno-heptose 7-phosphate => ADP + D-Glycero-D-manno-heptose 1,7-bisphosphate + H+  (cytosol)

23. D-glycero-D-manno-heptose 1,7-bisphosphate phosphatase, EC 3.1.3.82, 3.1.3.83
   D-Glycero-D-manno-heptose 1,7-bisphosphate + H2O => D-Glycero-D-manno-heptose 1-phosphate + phosphate  (cytosol)
   Genes: BC57_RS22505 or WP_001298457.1

24. D-glycero-D-manno-hepose 1-phosphate adenyltransferase, EC 2.7.1.167, 2.7.7.70
   ATP + D-Glycero-D-manno-heptose 1-phosphate + H+ => ADP-D-glycero-D-manno-heptose + Diphosphate  (cytosol)

25. ADP-D-glycero-D-manno-heptose epimerase, EC 5.1.3.20
   ADP-D-glycero-D-manno-heptose => ADP-L-glycero-D-manno-heptose  (cytosol)
   Genes: BC57_RS04435 or WP_001339507.1

26. dTDP-4-dehydrorhamnose reductase, reversible, EC 1.1.1.133
   dTDP-4-dehydro-6-deoxy-L-mannose(2-) + H+ + NADPH <=> dTDP-L-rhamnose + NADP+  (cytosol)

27. UDP-3-O-acetylglucosamine deacetylase, EC 3.5.1.108
   H2O + UDP-3-O-(3-hydroxytetradecanoyl)-N-acetylglucosamine => Acetate + UDP-3-O-(3-hydroxytetradecanoyl)-D-glucosamine  (cytosol)
   Genes: WP_000595482.1 or BC57_RS23020

28. UDP-3-O-(3-hydroxymyristoyl)glucosamine acyltransferase, EC 2.3.1.191
   (R)-3-Hydroxytetradecanoyl-[acyl-carrier protein] + UDP-3-O-(3-hydroxytetradecanoyl)-D-glucosamine => acyl carrier protein + H+ + UDP-2,3-bis(3-hydroxytetradecanoyl)glucosamine  (cytosol)
   Genes: BC57_RS22610

29. Lipid A disaccaride synthase, EC 2.4.1.182
   2,3-Bis(3-hydroxytetradecanoyl)-beta-D-glucosaminyl 1-phosphate + UDP-2,3-bis(3-hydroxytetradecanoyl)glucosamine => H+ + Lipid A Disaccharide + UDP  (cytosol)
   Genes: BC57_RS22595 or WP_000139674.1

30. Tetraacyldisaccharide 4kinase, EC 2.7.1.130
   ATP + Lipid A Disaccharide => ADP + H+ + 2,3,23-Tetrakis(beta-hydroxymyristoyl)-D-glucosaminyl-1,6-beta-D-glucosamine 1,4-bisphosphate  (cytosol)
   Genes: BC57_RS19100 or WP_000570553.1

31. UDP-sugar hydrolase, EC 3.6.1.45
   H2O + UDP-2,3-bis(3-hydroxytetradecanoyl)glucosamine => 2 H+ + 2,3-Bis(3-hydroxytetradecanoyl)-beta-D-glucosaminyl 1-phosphate + UMP  (cytosol)
   Genes: BC57_RS21135

Genes: BC57_RS04435, WP_001339507.1, BC57_RS13825, BC57_RS10780, BC57_RS18350, WP_001296141.1, BC57_RS04395, BC57_RS04375, WP_000810472.1, BC57_RS22505, WP_001298457.1, BC57_RS04380, BC57_RS04410, BC57_RS04425, BC57_RS04430, BC57_RS04370, BC57_RS0126930, BC57_RS19085, WP_000011611.1, BC57_RS22630, WP_000922439.1, BC57_RS06375, BC57_RS17510, BC57_RS22595, WP_000139674.1, BC57_RS04415, BC57_RS19100, WP_000570553.1, BC57_RS22610, WP_000595482.1, BC57_RS23020, BC57_RS21135